Organism: Saccharomyces cerevisiae S288C
Source: YMDB

Proteins
Probable 1-acyl-sn-glycerol-3-phosphate acyltransferase (SLC1, YDL052C, P33333); Glycerol-3-phosphate O-acyltransferase 1 (GPT1, YBL011W, P32784); Glycerol-3-phosphate O-acyltransferase 2 (GPT2, YKR067W, P36148); Lysophospholipid acyltransferase (ALE1, YOR175C, Q08548); CDP-diacylglycerol--glycerol-3-phosphate 3-phosphatidyltransferase (PGS1, YCL004W, P25578); Phosphatidate cytidylyltransferase (CDS1, YBR029C, P38221); Cardiolipin synthase (CRD1, YDL142C, Q07560); Lipase 5 (TGL5, YOR081C, Q12043); Lipase 4 (TGL4, YKR089C, P36165); Phosphatidylglycerophosphatase GEP4, mitochondrial (GEP4, YHR100C, P38812); Taz1p (N1NWI7); Cld1p (N1P9W4); Mitochondrial distribution and morphology protein 35 (MDM35, YKL053C-A, O60200); Mitochondrial distribution and morphology protein 10 (MDM10, YAL010C, P18409); Maintenance of mitochondrial morphology protein 1 (MMM1, YLL006W, P41800); Mitochondrial distribution and morphology protein 34 (MDM34, YGL219C, P53083); Phosphatidate cytidylyltransferase, mitochondrial (TAM41, YGR046W, P53230); Protein UPS1, mitochondrial (UPS1, YLR193C, Q05776); Lysophosphatidic acid:oleoyl-CoA acyltransferase 1 (LOA1, YPR139C, Q06508); Mitochondrial distribution and morphology protein 12 (MDM12, YOL009C, Q92328)

Metabolites
Coenzyme A; Glycerol 3-phosphate; Pyrophosphate; LPA(16:0/0:0); Cytidine triphosphate; Palmityl-CoA; Dihydroxyacetone phosphate; Cytidine monophosphate; NADPH; NADP; hexadec-2-enoyl-CoA; palmitoyl-CoA; hydron; water; phosphate; PA(16:0/16:1(9Z)); CL(10:0/20:1(13Z)/20:1(11Z)/22:1(9Z)); 1-MLCL(0:0/16:0/16:0/16:0); 2-MLCL(16:0/16:0/16:0/0:0); CDP-DG(10:0/20:1(13Z)); CDP-DG(20:1(11Z)/22:1(9Z)); PA(10:0/20:1(13Z)); PGP(10:0/20:1(13Z)); PG(10:0/20:1(13Z)); Glycerone phosphate

Reactions of these enzymes among the pathway's metabolites
1. PA(10:0/20:1(13Z)) + Hydrogen Ion + Cytidine triphosphate => Pyrophosphate + CDP-DG(10:0/20:1(13Z)); enzyme: Phosphatidate cytidylyltransferase (CDS1), Phosphatidate cytidylyltransferase, mitochondrial (TAM41)
2. CDP-DG(10:0/20:1(13Z)) + Glycerol 3-phosphate => PGP(10:0/20:1(13Z)) + Hydrogen Ion + Cytidine monophosphate; enzyme: CDP-diacylglycerol--glycerol-3-phosphate 3-phosphatidyltransferase (PGS1)
3. PGP(10:0/20:1(13Z)) + Water => Phosphate + PG(10:0/20:1(13Z)); enzyme: Phosphatidylglycerophosphatase GEP4, mitochondrial (GEP4)
4. PG(10:0/20:1(13Z)) + CDP-DG(20:1(11Z)/22:1(9Z)) => Cytidine monophosphate + Hydrogen Ion + CL(10:0/20:1(13Z)/20:1(11Z)/22:1(9Z)); enzyme: Cardiolipin synthase (CRD1)
5. CL(10:0/20:1(13Z)/20:1(11Z)/22:1(9Z)) => 1-MLCL(0:0/16:0/16:0/16:0); enzyme: Cld1p (N1P9W4)
6. 2-MLCL(16:0/16:0/16:0/0:0) => CL(10:0/20:1(13Z)/20:1(11Z)/22:1(9Z)); enzyme: Taz1p (N1NWI7)

Pathway: Cardiolipin Biosynthesis CL(10:0/20:1(13Z)/20:1(11Z)/22:1(9Z)) (PW005845)